One subsystem of Lactobacillus senmaizukei DSM 21775 = NBRC 103853 (Tjmoutinho/Lactobacillus), a genome-scale metabolic model of Levilactobacillus senmaizukei DSM 21775 = NBRC 103853: 3 reactions and 1 gene.
The model file names no subsystems; reactions are grouped by the subsystem or pathway that their identifiers have in BiGG, VMH, KEGG or MetaCyc, so a group may be only a fragment of its pathway.

1. rxn07680, EC 1.1.1.211, 1.1.1.35
   NAD + 3-Hydroxy-OPC8-CoA <=> NADH + H+ + 3-Oxo-OPC8-CoA  (cytosol)
   Genes: 1423803_._3_._peg_._53

2. rxn07688, EC 1.1.1.211, 1.1.1.35
   NAD + 3-Hydroxy-OPC4-CoA <=> NADH + H+ + 3-Oxo-OPC4-CoA  (cytosol)
   Genes: 1423803_._3_._peg_._53

3. rxn07684, EC 1.1.1.211, 1.1.1.35
   NAD + 3-Hydroxy-OPC6-CoA <=> NADH + H+ + 3-Oxo-OPC6-CoA  (cytosol)
   Genes: 1423803_._3_._peg_._53

Subsystem: alpha-Linolenic acid metabolism